One subsystem of KBase model GCF_000020205.1, a genome-scale metabolic model of Ralstonia pickettii 12J: 15 reactions and 22 genes.
The model file names no subsystems; reactions are grouped by the subsystem or pathway that their identifiers have in BiGG, VMH, KEGG or MetaCyc, so a group may be only a fragment of its pathway.

reaction | equation | compartment | EC | gene rule | PMID
5-Amino-2-oxopentanoate:2-oxoglutarate aminotransferase | 2-Oxoglutarate + L-histidinol-phosphate <=> L-Glutamate + imidazole acetol-phosphate | cytosol | 2.6.1.9 | RPIC_RS15935 and RPIC_RS16685 and RPIC_RS03795 | -
N-Formimino-L-glutamate formiminohydrolase | L-Glutamate + Formamide => H2O + N-Formimino-L-glutamate | cytosol | 3.5.3.8 | RPIC_RS13765 and RPIC_RS14185 | -
1-(5-phospho-D-ribosyl)-ATP:diphosphate phospho-alpha-D-ribosyl-transferase | ATP + PRPP => PPi + H+ + Phosphoribosyl-ATP | cytosol | 2.4.2.17 | RPIC_RS15945 or RPIC_RS05310 | -
Phosphoribosyl-ATP pyrophosphohydrolase | H2O + Phosphoribosyl-ATP => PPi + 2 H+ + Phosphoribosyl-AMP | cytosol | 3.6.1.31 | RPIC_RS15900 and RPIC_RS15905 | -
1-(5-phospho-D-ribosyl)-AMP 1,6-hydrolase | H2O + Phosphoribosyl-AMP <=> phosphoribosylformiminoaicar-phosphate | cytosol | 3.5.4.19 | RPIC_RS15900 and RPIC_RS15905 | -
N-(5'-Phospho-D-ribosylformimino)-5-amino-1- (5''-phospho-D-ribosyl)-4-imidazolecarboxamide ketol-isomerase | H+ + phosphoribosylformiminoaicar-phosphate <=> phosphoribulosylformimino-AICAR-phosphate | cytosol | 5.3.1.16 | RPIC_RS15915 | -
Imidazole-glycerol-3-phosphate synthase | L-Glutamine + phosphoribulosylformimino-AICAR-phosphate => L-Glutamate + 2 H+ + D-erythro-imidazol-glycerol-phosphate + AICAR | cytosol | 2.4.2.-, 4.1.3.-, 4.3.2.10 | RPIC_RS15920 and RPIC_RS15910 and RPIC_RS15925 | -
D-erythro-1-(Imidazol-4-yl)glycerol 3-phosphate hydro-lyase | D-erythro-imidazol-glycerol-phosphate => H2O + imidazole acetol-phosphate | cytosol | 4.2.1.19 | RPIC_RS15930 | -
L-Histidinol-phosphate phosphohydrolase | H2O + L-histidinol-phosphate => Phosphate + L-Histidinol | cytosol | 3.1.3.15 | RPIC_RS01960 | -
L-Histidinol:NAD+ oxidoreductase | NAD + L-Histidinol <=> NADH + H+ + L-Histidinal | cytosol | 1.1.1.23 | RPIC_RS15940 | -
L-Histidinal:NAD+ oxidoreductase | H2O + NAD + L-Histidinal => NADH + 2 H+ + L-Histidine | cytosol | 1.1.1.23 | RPIC_RS15940 | -
L-histidine ammonia-lyase (urocanate-forming) | L-Histidine => NH3 + Urocanate | cytosol | 4.3.1.3 | RPIC_RS14190 | -
4,5-Dihydro-4-oxo-5-imidazolepropanoate hydro-lyase | H+ + 4-Imidazolone-5-propanoate <=> H2O + Urocanate | cytosol | 4.2.1.49 | RPIC_RS14195 | -
4-imidazolone-5-propanoate amidohydrolase | H2O + H+ + 4-Imidazolone-5-propanoate => N-Formimino-L-glutamate | cytosol | 3.5.2.7 | RPIC_RS14180 | -
Imidazole acetaldehyde:NAD+ oxidoreductase | H2O + NAD + Imidazole acetaldehyde => NADH + 2 H+ + 4-Imidazoleacetate | cytosol | 1.2.1.3 | RPIC_RS22280 and RPIC_RS12315 and RPIC_RS12635 | -

Subsystem: Histidine metabolism